beta-(1,4)-mannan degradation in Ectocarpus
Subsystem of phaeogem Ectocarpus sp3 FEMALE, a genome-scale metabolic model of Ectocarpus. It holds 3 reactions and 11 genes.

1. 1,4-beta-D-mannan mannanohydrolase
   a β-(1,4)-D-mannan + H2O → 2 a β-(1,4)-mannan oligosaccharide  (cytosol)
   Genes: (Ecto_sp3_F_contig3558_9993_1) or (Ecto_sp3_F_contig3297_9485_1) or (Ecto_sp3_F_contig13177_2427_1)

2. D-Mannose 6-phosphate 1,6-phosphomutase
   α-D-mannose 1-phosphate ⇌ D-mannopyranose 6-phosphate  (cytosol)
   Genes: (Ecto_sp3_F_contig56200_13431_1) or (Ecto_sp3_F_contig5285_12921_1)

3. D-mannose-6-phosphate aldose-ketose-isomerase
   D-mannopyranose 6-phosphate ⇌ β-D-fructofuranose 6-phosphate  (cytosol)
   Genes: (Ecto_sp3_F_contig533_12986_1 and Ecto_sp3_F_contig1193_1574_1 and Ecto_sp3_F_contig8875_17042_1 and Ecto_sp3_F_contig1193_1575_1 and Ecto_sp3_F_contig57872_13676_1) or (Ecto_sp3_F_contig3053_8962_1) or (Ecto_sp3_F_contig1193_1575_1 and Ecto_sp3_F_contig1193_1574_1) or (Ecto_sp3_F_contig8875_17042_1) or (Ecto_sp3_F_contig533_12986_1) or (Ecto_sp3_F_contig57872_13676_1) or (Ecto_sp3_F_contig1193_1574_1)

Genes: Ecto_sp3_F_contig3558_9993_1, Ecto_sp3_F_contig3297_9485_1, Ecto_sp3_F_contig13177_2427_1, Ecto_sp3_F_contig533_12986_1, Ecto_sp3_F_contig1193_1574_1, Ecto_sp3_F_contig8875_17042_1, Ecto_sp3_F_contig1193_1575_1, Ecto_sp3_F_contig57872_13676_1, Ecto_sp3_F_contig3053_8962_1, Ecto_sp3_F_contig56200_13431_1, Ecto_sp3_F_contig5285_12921_1